One subsystem of 208479.0 (lanl/friendlyNets), a genome-scale metabolic model of Enterocloster bolteae: 24 reactions and 20 genes.
The model file names no subsystems; reactions are grouped by the subsystem or pathway that their identifiers have in BiGG, VMH, KEGG or MetaCyc, so a group may be only a fragment of its pathway.

1. (3R)-3-Hydroxybutanoyl-[acyl-carrier-protein] hydro-lyase, EC 2.3.1.85, 2.3.1.86, 4.2.1.58
   (R)-3-Hydroxyoctanoyl-[acyl-carrier protein] ⇌ (2E)-Octenoyl-[acp] + H2O  (cytosol)
   Genes: UOX69330.1

2. (3R)-3-Hydroxybutanoyl-[acyl-carrier-protein] hydro-lyase, EC 4.2.1.58
   (R)-3-Hydroxybutanoyl-[acyl-carrier protein] ⇌ But-2-enoyl-[acyl-carrier protein] + H2O  (cytosol)
   Genes: UOX69330.1

3. (3R)-3-Hydroxypalmitoyl-[acyl-carrier-protein] hydro-lyase, EC 2.3.1.85, 2.3.1.86, 4.2.1.59
   HMA ⇌ (2E)-Tetradecenoyl-[acp] + H2O  (cytosol)
   Genes: UOX69330.1

4. (3R)-3-Hydroxypalmitoyl-[acyl-carrier-protein]:NADP+ oxidoreductase, EC 1.1.1.100, 2.3.1.85, 2.3.1.86
   R-3-hydroxypalmitoyl-acyl-carrierprotein- + NADP ⇌ 3-oxohexadecanoyl-acp + NADPH  (cytosol)
   Genes: UOX69333.1 or UOX69170.1 or UOX70235.1

5. (3R)-3-Hydroxydodecanoyl-[acyl-carrier-protein]:NADP+ oxidoreductase, EC 1.1.1.100, 2.3.1.85, 2.3.1.86
   D-3-Hydroxydodecanoyl-[acp] + NADP ⇌ NADPH + 3-oxododecanoyl-acp  (cytosol)
   Genes: UOX69333.1 or UOX69170.1 or UOX70235.1

6. (3R)-3-Hydroxydecanoyl-[acyl-carrier-protein]:NADP+ oxidoreductase, EC 1.1.1.100, 2.3.1.85, 2.3.1.86
   (R)-3-Hydroxydecanoyl-[acyl-carrier protein] + NADP ⇌ 3-oxodecanoyl-acp + NADPH + H+  (cytosol)
   Genes: UOX69333.1 or UOX69170.1 or UOX70235.1

7. (3R)-3-Hydroxyhexanoyl-[acyl-carrier-protein]:NADP+ oxidoreductase, EC 1.1.1.100, 2.3.1.85, 2.3.1.86
   D-3-Hydroxyhexanoyl-[acp] + NADP ⇌ NADPH + 3-Oxohexanoyl-[acp]  (cytosol)
   Genes: UOX69333.1 or UOX69170.1 or UOX70235.1

8. (3R)-3-Hydroxybutanoyl-[acyl-carrier-protein] hydro-lyase, EC 2.3.1.85, 2.3.1.86, 4.2.1.58
   D-3-Hydroxyhexanoyl-[acp] ⇌ (2E)-Hexenoyl-[acp] + H2O  (cytosol)
   Genes: UOX69330.1

9. (3R)-3-Hydroxybutanoyl-[acyl-carrier protein]:NADP+ oxidoreductase, EC 1.1.1.100, 2.3.1.85, 2.3.1.86
   NADP + (R)-3-Hydroxybutanoyl-[acyl-carrier protein] ⇌ NADPH + Acetoacetyl-ACP  (cytosol)
   Genes: UOX69333.1 or UOX69170.1 or UOX70235.1

10. Palmitate:CoA ligase (AMP-forming), EC 6.2.1.3
   Palmitate + ATP + CoA → Palmitoyl-CoA + PPi + AMP + H+  (cytosol)
   Genes: UOX70243.1 or UOX68712.1 or UOX69589.1 or UOX70986.1 or UOX71018.1

11. (3R)-3-Hydroxytetradecanoyl-[acyl-carrier-protein]:NADP+ oxidoreductase, EC 1.1.1.100, 2.3.1.85, 2.3.1.86
   NADP + HMA ⇌ NADPH + 3-oxotetradecanoyl-acp  (cytosol)
   Genes: UOX69333.1 or UOX69170.1 or UOX70235.1

12. (3R)-3-Hydroxybutanoyl-[acyl-carrier-protein] hydro-lyase, EC 2.3.1.85, 2.3.1.86, 4.2.1.58
   D-3-Hydroxydodecanoyl-[acp] ⇌ (2E)-Dodecenoyl-[acp] + H2O  (cytosol)
   Genes: UOX69330.1

13. Acetyl-CoA:carbon-dioxide ligase (ADP-forming), EC 6.4.1.2
   ATP + Acetyl-CoA + H2CO3 → ADP + Phosphate + H+ + Malonyl-CoA  (cytosol)
   Genes: UOX68740.1 or UOX70395.1 or UOX68742.1 or UOX70395.1 or UOX69328.1 or UOX68742.1

14. Malonyl-CoA:[acyl-carrier-protein] S-malonyltransferase, EC 2.3.1.39, 2.3.1.85, 2.3.1.86
   H+ + Malonyl-CoA + ACP ⇌ CoA + Malonyl-acyl-carrierprotein-  (cytosol)
   Genes: UOX69334.1 or UOX68713.1 or UOX69336.1 or UOX72005.1

15. butyryl-[acyl-carrier protein]:malonyl-[acyl-carrier-protein] C-acyltransferase (decarboxylating), EC 2.3.1.179, 2.3.1.180, 2.3.1.41
   Butyryl-ACP + Malonyl-acyl-carrierprotein- → 3-Oxohexanoyl-[acp] + CO2 + ACP  (cytosol)
   Genes: UOX72108.1 or UOX69332.1

16. acetyl-CoA:[acyl-carrier-protein] S-acetyltransferase, EC 2.3.1.179, 2.3.1.180, 2.3.1.38
   Acetyl-CoA + ACP ⇌ CoA + Acetyl-ACP  (cytosol)
   Genes: UOX68713.1 or UOX69336.1 or UOX72005.1

17. Acyl-[acyl-carrier-protein]:malonyl-[acyl-carrier-protein] C-acyltransferase (decarboxylating), EC 2.3.1.179, 2.3.1.180, 2.3.1.41
   Acetyl-ACP + Malonyl-acyl-carrierprotein- → CO2 + Acetoacetyl-ACP + ACP  (cytosol)
   Genes: UOX72108.1 or UOX69332.1

18. hexanoyl-[acyl-carrier protein]:malonyl-[acyl-carrier-protein] C-acyltransferase (decarboxylating), EC 2.3.1.179, 2.3.1.180, 2.3.1.41
   Hexanoyl-ACP + H+ + Malonyl-acyl-carrierprotein- → 3-oxooctanoyl-acp + CO2 + ACP  (cytosol)
   Genes: UOX72108.1 or UOX69332.1

19. (3R)-3-Hydroxyoctanoyl-[acyl-carrier-protein]:NADP+ oxidoreductase, EC 1.1.1.100, 2.3.1.85, 2.3.1.86
   NADP + (R)-3-Hydroxyoctanoyl-[acyl-carrier protein] ⇌ NADPH + H+ + 3-oxooctanoyl-acp  (cytosol)
   Genes: UOX69333.1 or UOX69170.1 or UOX70235.1

20. FabH, EC 2.3.1.180
   Acetyl-CoA + Malonyl-acyl-carrierprotein- → Acetoacetyl-ACP + CoA + CO2  (cytosol)
   Genes: UOX69337.1

21. Decanoyl-[acyl-carrier protein]:malonyl-[acyl-carrier-protein] C-acyltransferase (decarboxylating), EC 2.3.1.179, 2.3.1.180, 2.3.1.41
   Decanoyl-ACP + Malonyl-acyl-carrierprotein- → 3-oxododecanoyl-acp + CO2 + ACP  (cytosol)
   Genes: UOX72108.1 or UOX69332.1

22. dodecanoyl-[acyl-carrier-protein]:malonyl-[acyl-carrier-protein] C-acyltransferase (decarboxylating), EC 2.3.1.179, 2.3.1.180, 2.3.1.41
   Dodecanoyl-ACP + Malonyl-acyl-carrierprotein- → 3-oxotetradecanoyl-acp + CO2 + ACP  (cytosol)
   Genes: UOX72108.1 or UOX69332.1

23. Tetradecanoyl-[acyl-carrier protein]:malonyl-[acyl-carrier-protein] C-acyltransferase (decarboxylating), EC 2.3.1.179, 2.3.1.180, 2.3.1.41
   Myristoyl-ACP + Malonyl-acyl-carrierprotein- → CO2 + 3-oxohexadecanoyl-acp + ACP  (cytosol)
   Genes: UOX72108.1 or UOX69332.1

24. Octanoyl-[acyl-carrier protein]:malonyl-[acyl-carrier-protein] C-acyltransferase (decarboxylating), EC 2.3.1.179, 2.3.1.180, 2.3.1.41
   Octanoyl-ACP + Malonyl-acyl-carrierprotein- → CO2 + 3-oxodecanoyl-acp + ACP  (cytosol)
   Genes: UOX72108.1 or UOX69332.1

Subsystem: Fatty acid biosynthesis